Bile acid recycling in Homo sapiens
Subsystem of LIHC (SysBioChalmers/EnzymeConstrained_humanModels), a genome-scale metabolic model of Homo sapiens. It holds 33 reactions and 17 genes.

- H2O + sulfoglycolithocholate -> glycolithocholate + H+ + sulfate in the cytosol. Steryl-Sulfatase (EC 3.1.6.2), encoded by STS. PMID 1606923, 10049998.
- AMP + choloyl-CoA + PPi <-> ATP + cholate + CoA in the endoplasmic reticulum. HMR_1848 (EC 6.2.1.7), encoded by SLC27A5 or SLC27A2. PMID 10749848, 10884298, 438652.
- cholate [extracellular] + GSH [cytosol] + HCO3- [cytosol] <-> cholate [cytosol] + GSH [extracellular] + HCO3- [extracellular]. HMR_1875, encoded by SLC7A9 or SLCO1A2 or SLCO1B3. PMID 11076394, 11076396, 14579113.
- cholate [extracellular] + glutathionyl-leukotriene C4 [cytosol] + HCO3- [cytosol] <-> cholate [cytosol] + glutathionyl-leukotriene C4 [extracellular] + HCO3- [extracellular]. HMR_1880, encoded by SLC7A9 or SLCO1A2 or SLCO1B3. PMID 11076394, 11076396, 14579113.
- cholate [extracellular] + HCO3- [cytosol] + S-glutathionyl-2-4-dinitrobenzene [cytosol] <-> cholate [cytosol] + HCO3- [extracellular] + S-glutathionyl-2-4-dinitrobenzene [extracellular]. HMR_1881, encoded by SLC7A9 or SLCO1A2 or SLCO1B3. PMID 11076394, 11076396, 14579113.
- cholate [extracellular] + HCO3- [cytosol] + S-glutathionyl-ethacrynic acid [cytosol] <-> cholate [cytosol] + HCO3- [extracellular] + S-glutathionyl-ethacrynic acid [extracellular]. HMR_1882, encoded by SLC7A9 or SLCO1A2 or SLCO1B3. PMID 11076394, 11076396, 14579113.
- glycocholate [extracellular] + GSH [cytosol] + HCO3- [cytosol] <-> glycocholate [cytosol] + GSH [extracellular] + HCO3- [extracellular]. HMR_1876, encoded by SLC7A9 or SLCO1A2 or SLCO1B3. PMID 11076394, 11076396, 14579113.
- ATP [cytosol] + glycocholate [cytosol] + H2O [cytosol] -> ADP [cytosol] + glycocholate [extracellular] + Pi [cytosol]. HMR_1868, encoded by ABCB11 or ABCC3 or ABCC4 or SLC51A or SLC51B or ENSG00000276582. PMID 12663868, 17404808, 11076396.
- glycocholate [extracellular] + Na+ [extracellular] -> glycocholate [cytosol] + Na+ [cytosol]. HMR_1862, encoded by SLC10A1 or SLC10A2. PMID 15297262.
- glutathionyl-leukotriene C4 [cytosol] + glycocholate [extracellular] + HCO3- [cytosol] <-> glutathionyl-leukotriene C4 [extracellular] + glycocholate [cytosol] + HCO3- [extracellular]. HMR_1883, encoded by SLC7A9 or SLCO1A2 or SLCO1B3. PMID 11076394, 11076396, 14579113.
- chenodiol [extracellular] + glutathionyl-leukotriene C4 [cytosol] + HCO3- [cytosol] <-> chenodiol [cytosol] + glutathionyl-leukotriene C4 [extracellular] + HCO3- [extracellular]. HMR_1886, encoded by SLC7A9 or SLCO1A2 or SLCO1B3. PMID 11076394, 11076396, 14579113.
- 2 ATP [cytosol] + chenodiol [cytosol] + 2 H2O [cytosol] -> 2 ADP [cytosol] + chenodiol [extracellular] + 2 Pi [cytosol]. HMR_1853, encoded by ABCC2 or ABCC1 or ENSG00000278183. PMID 14716480, 15209530, 15297262.
- chenodiol [extracellular] + 2 Na+ [extracellular] -> chenodiol [cytosol] + 2 Na+ [cytosol]. HMR_1864, encoded by SLC10A1 or SLC10A2. PMID 11076396, 11819755, 17404808, 6384004.
- chenodiol [extracellular] + HCO3- [cytosol] + S-glutathionyl-2-4-dinitrobenzene [cytosol] <-> chenodiol [cytosol] + HCO3- [extracellular] + S-glutathionyl-2-4-dinitrobenzene [extracellular]. HMR_1887, encoded by SLC7A9 or SLCO1A2 or SLCO1B3. PMID 11076394, 11076396, 14579113.
- chenodiol [extracellular] + HCO3- [cytosol] + S-glutathionyl-ethacrynic acid [cytosol] <-> chenodiol [cytosol] + HCO3- [extracellular] + S-glutathionyl-ethacrynic acid [extracellular]. HMR_1888, encoded by SLC7A9 or SLCO1A2 or SLCO1B3. PMID 11076394, 11076396, 14579113.
- GSH [cytosol] + HCO3- [cytosol] + taurocholate [extracellular] <-> GSH [extracellular] + HCO3- [extracellular] + taurocholate [cytosol]. HMR_1877, encoded by SLC7A9 or SLCO1A2 or SLCO1B3. PMID 11076394, 11076396, 14579113.
- GSH [cytosol] + HCO3- [cytosol] + taurochenodeoxycholate [extracellular] <-> GSH [extracellular] + HCO3- [extracellular] + taurochenodeoxycholate [cytosol]. HMR_1879, encoded by SLC7A9 or SLCO1A2 or SLCO1B3. PMID 11076394, 11076396, 14579113.
- glycocholate [extracellular] + HCO3- [cytosol] + S-glutathionyl-2-4-dinitrobenzene [cytosol] <-> glycocholate [cytosol] + HCO3- [extracellular] + S-glutathionyl-2-4-dinitrobenzene [extracellular]. HMR_1884, encoded by SLC7A9 or SLCO1A2 or SLCO1B3. PMID 11076394, 11076396, 14579113.
- glycocholate [extracellular] + HCO3- [cytosol] + S-glutathionyl-ethacrynic acid [cytosol] <-> glycocholate [cytosol] + HCO3- [extracellular] + S-glutathionyl-ethacrynic acid [extracellular]. HMR_1885, encoded by SLC7A9 or SLCO1A2 or SLCO1B3. PMID 11076394, 11076396, 14579113.
- glutathionyl-leukotriene C4 [cytosol] + HCO3- [cytosol] + taurocholate [extracellular] <-> glutathionyl-leukotriene C4 [extracellular] + HCO3- [extracellular] + taurocholate [cytosol]. HMR_1889, encoded by SLC7A9 or SLCO1A2 or SLCO1B3. PMID 11076394, 11076396, 14579113.
- glutathionyl-leukotriene C4 [cytosol] + HCO3- [cytosol] + taurochenodeoxycholate [extracellular] <-> glutathionyl-leukotriene C4 [extracellular] + HCO3- [extracellular] + taurochenodeoxycholate [cytosol]. HMR_1892, encoded by SLC7A9 or SLCO1A2 or SLCO1B3. PMID 11076394, 11076396, 14579113.
- HCO3- [cytosol] + S-glutathionyl-2-4-dinitrobenzene [cytosol] + taurocholate [extracellular] <-> HCO3- [extracellular] + S-glutathionyl-2-4-dinitrobenzene [extracellular] + taurocholate [cytosol]. HMR_1890, encoded by SLC7A9 or SLCO1A2 or SLCO1B3. PMID 11076394, 11076396, 14579113.
- HCO3- [cytosol] + S-glutathionyl-ethacrynic acid [cytosol] + taurocholate [extracellular] <-> HCO3- [extracellular] + S-glutathionyl-ethacrynic acid [extracellular] + taurocholate [cytosol]. HMR_1891, encoded by SLC7A9 or SLCO1A2 or SLCO1B3. PMID 11076394, 11076396, 14579113.
- HCO3- [cytosol] + S-glutathionyl-2-4-dinitrobenzene [cytosol] + taurochenodeoxycholate [extracellular] <-> HCO3- [extracellular] + S-glutathionyl-2-4-dinitrobenzene [extracellular] + taurochenodeoxycholate [cytosol]. HMR_1893, encoded by SLC7A9 or SLCO1A2 or SLCO1B3. PMID 11076394, 11076396, 14579113.
- HCO3- [cytosol] + S-glutathionyl-ethacrynic acid [cytosol] + taurochenodeoxycholate [extracellular] <-> HCO3- [extracellular] + S-glutathionyl-ethacrynic acid [extracellular] + taurochenodeoxycholate [cytosol]. HMR_1894, encoded by SLC7A9 or SLCO1A2 or SLCO1B3. PMID 11076394, 11076396, 14579113.
- ATP [cytosol] + H2O [cytosol] + taurochenodeoxycholate [cytosol] -> ADP [cytosol] + Pi [cytosol] + taurochenodeoxycholate [extracellular]. HMR_1872, encoded by ABCB11 or ABCC1 or ABCC3 or ABCC4 or SLC51A or SLC51B or ENSG00000276582 or ENSG00000278183. PMID 12663868, 17404808, 11076396.
- 2 Na+ [extracellular] + taurochenodeoxycholate [extracellular] -> 2 Na+ [cytosol] + taurochenodeoxycholate [cytosol]. HMR_1866, encoded by SLC10A1 or SLC10A2. PMID 11076396, 11819755, 17404808, 6384004.
- ATP [cytosol] + H2O [cytosol] + taurocholate [cytosol] -> ADP [cytosol] + Pi [cytosol] + taurocholate [extracellular]. HMR_1870, encoded by ABCB11 or ABCC3 or ABCC4 or SLC51A or SLC51B or ENSG00000276582. PMID 12663868, 17404808, 11076396.
- 2 Na+ [extracellular] + taurocholate [extracellular] -> 2 Na+ [cytosol] + taurocholate [cytosol]. HMR_1865, encoded by SLC10A1 or SLC10A2. PMID 11076396, 11819755, 17404808, 6384004.
- glycocholate [extracellular] + 2 Na+ [extracellular] -> glycocholate [cytosol] + 2 Na+ [cytosol]. HMR_1863, encoded by SLC10A1 or SLC10A2. PMID 11076396, 11819755, 17404808, 6384004.
- ATP [cytosol] + bilirubin-bisglucuronoside [cytosol] + H2O [cytosol] -> ADP [cytosol] + bilirubin-bisglucuronoside [extracellular] + Pi [cytosol]. HMR_1896, encoded by ABCC2 or ABCC1 or ENSG00000278183. PMID 16983557, 16847695.
- glycochenodeoxycholate [extracellular] + 2 Na+ [extracellular] -> glycochenodeoxycholate [cytosol] + 2 Na+ [cytosol]. HMR_1867, encoded by SLC10A1 or SLC10A2. PMID 11076396, 11819755, 17404808, 6384004.
- ATP [cytosol] + glycochenodeoxycholate [cytosol] + H2O [cytosol] -> ADP [cytosol] + glycochenodeoxycholate [extracellular] + Pi [cytosol]. HMR_1874, encoded by ABCB11 or ABCC3 or ABCC4 or SLC51A or SLC51B or ENSG00000276582. PMID 12663868, 17404808, 11076396.

Genes: STS, SLC27A5, SLC27A2, ABCC2, ABCC1, ENSG00000278183, SLC10A1, SLC10A2, ABCB11, ABCC3, ABCC4, SLC51A, SLC51B, ENSG00000276582, SLC7A9, SLCO1A2, SLCO1B3